Porphyrin and chlorophyll metabolism in Mediterraneibacter gnavus
Subsystem of 33038.0 (lanl/friendlyNets), a genome-scale metabolic model of Mediterraneibacter gnavus. It holds 33 reactions and 24 genes.
The model file names no subsystems; reactions are grouped by the subsystem or pathway that their identifiers have in BiGG, VMH, KEGG or MetaCyc, so a group may be only a fragment of its pathway.

reaction | equation | compartment | EC | gene rule | PMID
rxn03535_c0: ATP:cob(I)yrinic acid-a,c-diamide Cobeta-adenosyltransferase | Cob(I)yrinate diamide + ATP + H+ → Triphosphate + Adenosyl cobyrinate diamide | cytosol | 2.5.1.17 | QRT29539.1 or QRT29398.1 | -
rxn03540_c0: adenosylcobyric acid synthase (glutamine-hydrolysing) | 4 H2O + 4 ATP + 4 L-Glutamine + Adenosyl cobyrinate diamide → 4 ADP + 4 Phosphate + 4 L-Glutamate + 4 H+ + Adenosylcobyric acid | cytosol | 6.3.5.10 | QRT29381.1 | -
rxn06937_c0: L-Glutamate:tRNA(Glu) ligase (AMP-forming) | tRNA-Glu + ATP + L-Glutamate → L-Glutamyl-tRNA-Glu + PPi + AMP + H+ | cytosol | 6.1.1.17, 6.1.1.24 | QRT29297.1 or QRT29297.1 | -
rxn04384_c0: adenosylcobyric acid:(R)-1-aminopropan-2-yl phosphate ligase | (R)-1-Aminopropan-2-yl phosphate + Adenosylcobyric acid + ATP → Adenosyl cobinamide phosphate + ADP + Phosphate + H+ | cytosol | 6.3.1.10 | QRT29383.1 | -
rxn03537_c0: Adenosyl cobinamide phosphate guanyltransferase | GTP + Adenosyl cobinamide phosphate → Adenosylcobinamide-GDP + PPi + H+ | cytosol | 2.7.7.62 | QRT29374.1 or QRT29375.1 | -
rxn03538_c0: Adenosylcobalamin 5'-phosphate synthase | alpha-Ribazole + Adenosylcobinamide-GDP ⇌ Calomide + H+ + GMP | cytosol | 2.7.8.26 | QRT29385.1 | -
rxn05054_c0: adenosylcobyric acid:(R)-1-aminopropan-2-ol ligase (ADP-forming) | 1-Aminopropan-2-ol + ATP + Adenosylcobyric acid → ADP + Phosphate + H+ + Adenosyl cobinamide | cytosol | 6.3.1.10 | QRT29383.1 | -
rxn03536_c0: Adenosyl cobinamide kinase | Adenosyl cobinamide + ATP → ADP + H+ + Adenosyl cobinamide phosphate | cytosol | 2.7.1.156 | QRT29375.1 | -
rxn04413_c0: rxn04413 | GTP + Adenosyl cobinamide → GDP + H+ + Adenosyl cobinamide phosphate | cytosol | 2.7.1.156 | QRT29375.1 | -
rxn04385_c0: L-threonine-O-3-phosphate carboxy-lyase | L-Threonine phosphate + H+ → CO2 + (R)-1-Aminopropan-2-yl phosphate | cytosol | 4.1.1.81 | QRT29382.1 | -
rxn00074_c0: cob(I)alamin:NAD+ oxidoreductase | NAD + H+ + 2 Cbl ⇌ 2 Vitamin B12r + NADH | cytosol | 1.16.1.4 | QRT30813.1 | -
rxn05029_c0: ATP:cobinamide Cobeta-adenosyltransferase | Cobinamide + ATP + H+ → Triphosphate + Adenosyl cobinamide | cytosol | 2.5.1.17 | QRT29539.1 or QRT29398.1 | -
rxn01084_c0: ATP:cob(I)alamin Co-beta-adenosyltransferase | ATP + Cbl → Calomide + Triphosphate | cytosol | 2.5.1.17 | QRT29539.1 or QRT29398.1 | -
rxn02897_c0: Nicotinate-nucleotide:dimethylbenzimidazole phospho-D-ribosyltransferase | Dimethylbenzimidazole + Nicotinate ribonucleotide ⇌ H+ + Niacin + alpha-Ribazole 5'-phosphate | cytosol | 2.4.2.21 | QRT29386.1 | -
rxn03150_c0: alpha-ribazole 5-phosphate phosphatase | alpha-Ribazole 5'-phosphate + H2O → alpha-Ribazole + Phosphate | cytosol | 3.1.3.73 | QRT29384.1 | -
rxn04047_c0: precorrin-3B C17-methyltransferase | Cobalt-precorrin 3 + S-Adenosyl-L-methionine ⇌ S-Adenosyl-homocysteine + Cobalt-precorrin 4 | cytosol | 2.1.1.131 | QRT29389.1 | -
rxn04048_c0: cobalt-precorrin-4 methyltransferase | S-Adenosyl-L-methionine + Cobalt-precorrin 4 ⇌ S-Adenosyl-homocysteine + Cobalt-precorrin 5 + H+ | cytosol | 2.1.1.133 | QRT29390.1 | -
rxn07587_c0: S-adenosyl-L-methionine:cobalt-precorrin-5B (C1)-methyltransferase | S-Adenosyl-L-methionine + Cobalt-precorrin 5B ⇌ Cobalt-precorrin 6 + S-Adenosyl-homocysteine + H+ | cytosol | 2.1.1.195 | QRT29392.1 | -
rxn07588_c0: rxn07588 | Cobalt-precorrin 6B + S-Adenosyl-L-methionine ⇌ S-Adenosyl-homocysteine + H+ + Cobalt-precorrin 7 | cytosol | 2.1.1.-, 2.1.1.132 | QRT29388.1 | -
rxn39860_c0: S-adenosyl-L-methionine:cobalt-precorrin-7 C5-methyltransferase | S-Adenosyl-L-methionine + Cobalt-precorrin 7 ⇌ S-Adenosyl-homocysteine + H+ + Cobalt-precorrin 8 | cytosol | 2.1.1.289 | QRT29388.1 | -
rxn14270_c0: S-adenosyl-L-methionine:cobalt-factor-II C20-methyltransferase | S-Adenosyl-L-methionine + Cobalt-precorrin 2 ⇌ Cobalt-factor III + S-Adenosyl-homocysteine + H+ | cytosol | 2.1.1.151 | QRT29391.1 | -
rxn04052_c0: precorrin-8X methylmutase | Cobalt-precorrin 8 + 2 H+ ⇌ Cobyrinate | cytosol | 5.4.1.2, 5.4.99.60 | QRT29373.1 | -
rxn06979_c0: cobyrinate:L-glutamine amido-ligase (ADP-forming) | 2 H2O + 2 ATP + 2 L-Glutamine + Cobyrinate → Cob(II)yrinate diamide + 2 ADP + 2 Phosphate + 2 L-Glutamate + 2 H+ | cytosol | 6.3.5.11 | QRT29387.1 | -
rxn07589_c0: S-adenosyl-L-methionine:precorrin-7 C15-methyltransferase (C-12-decarboxylating) | Cobalt-precorrin 7 + S-Adenosyl-L-methionine → CO2 + S-Adenosyl-homocysteine + Cobalt-precorrin 8 | cytosol | 2.1.1.196 | QRT29388.1 | -
rxn04050_c0: precorrin-6A reductase | NADPH + H+ + Cobalt-precorrin 6 ⇌ NADP + Cobalt-precorrin 6B | cytosol | 1.3.1.54 | QRT29399.1 or QRT29388.1 | -
rxn07586_c0: cobalt-precorrin 5A acylhydrolase | H2O + Cobalt-precorrin 5 ⇌ Cobalt-precorrin 5B + Acetaldehyde | cytosol | 3.7.1.12 | QRT29400.1 | -
rxn00029_c0: 5-aminolevulinate hydro-lyase (adding 5-aminolevulinate and cyclizing; porphobilinogen-forming) | 2 5-Aminolevulinate → 2 H2O + H+ + Porphobilinogen | cytosol | 4.2.1.24 | - | -
rxn00060_c0: porphobilinogen:(4-[2-carboxyethyl]-3-[carboxymethyl]pyrrol-2-yl)methyltransferase (hydrolysing) | 4 Porphobilinogen + H2O → Hydroxymethylbilane + 4 NH3 | cytosol | 2.5.1.61, 4.3.1.8 | QRT29380.1 | -
rxn02264_c0: Hydroxymethylbilane hydro-lyase(cyclizing) | Hydroxymethylbilane ⇌ UroporphyrinogenIII + H2O | cytosol | 4.2.1.75 | QRT31777.1 | -
rxn02774_c0: S-Adenosyl-L-methionine:uroporphyrin-III C-methyltransferase | NAD + Precorrin 2 → NADH + 2 H+ + Sirohydrochlorin | cytosol | 1.3.1.76 | - | -
rxn04045_c0: sirohydrochlorin cobalt-lyase | Co2+ + Sirohydrochlorin ⇌ Cobalt-precorrin 2 + 2 H+ | cytosol | 4.99.1.3 | QRT29393.1 | -
rxn02056_c0: S-Adenosyl-L-methionine:uroporphyrin-III C-methyltransferase | Sirohydrochlorin + Fe2+ → 2 H+ + Siroheme | cytosol | 4.99.1.4 | - | -
rxn15939_c0: 7(1)-hydroxychlorophyll-a:NAD+ oxidoreductase | NAD + 7(1)-Hydroxychlorophyll a → NADH + H+ + Chlorophyll b | cytosol | 1.1.1.294 | - | -